gapfilled_cpd00099_c0 (C-CoMP-STC/GEM-mit1002): Nitrogen metabolism
Organism: an organism or community that the file does not name
6 reactions and 5 genes.
The model file names no subsystems; reactions are grouped by the subsystem or pathway that their identifiers have in BiGG, VMH, KEGG or MetaCyc, so a group may be only a fragment of its pathway.

- H+ + H2CO3 ⇌ H2O + CO2 in the cytosol. carbonate hydro-lyase (carbon-dioxide-forming) (EC 4.2.1.1), encoded by 1093.
- H+ + H2CO3 + Cyanate ⇌ CO2 + Carbamate in the cytosol. Cyanate C-N-lyase (EC 4.2.1.104), encoded by 1465.
- 2 H+ + Carbamate → CO2 + NH3 in the cytosol. carbamate hydro-lyase (EC 3.5.1.110, 4.2.1.104), no gene assigned.
- 2 H2O + NH3 + 6 Oxidizedferredoxin ⇌ 7 H+ + Nitrite + 6 Reducedferredoxin in the cytosol. Ammonia:ferredoxin oxidoreductase (EC 1.7.7.1), no gene assigned.
- 3 NADH + 5 H+ + Nitrite → 2 H2O + 3 NAD + NH3 in the cytosol. ammonium-hydroxide:NADP+ oxidoreductase (EC 1.6.6.-, 1.7.1.15, 1.7.1.4), encoded by 681 and 679 and 680.
- 3 NADPH + 5 H+ + Nitrite → 2 H2O + 3 NADP + NH3 in the cytosol. Nitrite reductase (NAD(P)H) (EC 1.7.1.4), encoded by 679 or 680.

Genes: 681, 679, 680, 1093, 1465